JB_bin_11_pep (JianfengLiu1/Biohydrogen_GEMs_iMeta): Arginine and proline metabolism
Organism: an organism or community that the file does not name
20 reactions and 10 genes.
The model file names no subsystems; reactions are grouped by the subsystem or pathway that their identifiers have in BiGG, VMH, KEGG or MetaCyc, so a group may be only a fragment of its pathway.

1. Acetylglutamate kinase, EC 2.7.2.8
   N-Acetyl-L-glutamate + ATP → N-Acetyl-L-glutamyl 5-phosphate + ADP  (cytosol)
   Genes: JB_bin_11_GM000686

2. N-acetyl-g-glutamyl-phosphate reductase, EC 1.2.1.38
   N-Acetyl-L-glutamate 5-semialdehyde + Nicotinamide adenine dinucleotide phosphate + Phosphate ⇌ N-Acetyl-L-glutamyl 5-phosphate + H+ + Nicotinamide adenine dinucleotide phosphate - reduced  (cytosol)
   Genes: JB_bin_11_GM002406

3. Acetylornithine transaminase, EC 2.6.1.11
   N2-Acetyl-L-ornithine + 2-Oxoglutarate ⇌ N-Acetyl-L-glutamate 5-semialdehyde + L-Glutamate  (cytosol)
   Genes: JB_bin_11_GM002408

4. Glutamate 5-kinase, EC 2.7.2.11
   ATP + L-Glutamate → ADP + L-Glutamate 5-phosphate  (cytosol)
   Genes: JB_bin_11_GM002841

5. Glutamate-5-semialdehyde dehydrogenase, EC 1.2.1.41
   L-Glutamate 5-phosphate + H+ + Nicotinamide adenine dinucleotide phosphate - reduced → L-Glutamate 5-semialdehyde + Nicotinamide adenine dinucleotide phosphate + Phosphate  (cytosol)
   Genes: JB_bin_11_GM002842

6. L-glutamate 5-semialdehyde dehydratase (spontaneous)
   L-Glutamate 5-semialdehyde → 1-Pyrroline-5-carboxylate + H2O + H+  (cytosol)
   Genes: none (spontaneous)

7. 1-pyrroline-5-carboxylate dehydrogenase, EC 1.2.1.88, 1.5.1.12
   1-Pyrroline-5-carboxylate + 2 H2O + Nicotinamide adenine dinucleotide → L-Glutamate + H+ + Nicotinamide adenine dinucleotide - reduced  (cytosol)
   Genes: JB_bin_11_GM002002

8. Ornithine transaminase, EC 2.6.1.13
   2-Oxoglutarate + Ornithine ⇌ L-Glutamate 5-semialdehyde + L-Glutamate  (cytosol)
   Genes: JB_bin_11_GM002408

9. Pyrroline-5-carboxylate reductase, EC 1.5.1.2
   1-Pyrroline-5-carboxylate + 2 H+ + Nicotinamide adenine dinucleotide phosphate - reduced → Nicotinamide adenine dinucleotide phosphate + L-Proline  (cytosol)
   Genes: JB_bin_11_GM002302

10. Proline dehydrogenase, EC 1.5.-.-, 1.5.99.8
   Flavin adenine dinucleotide oxidized + L-Proline → 1-Pyrroline-5-carboxylate + Flavin adenine dinucleotide reduced + H+  (cytosol)
   Genes: JB_bin_11_GM002002

11. Pyrroline-5-carboxylate reductase(nadh), EC 1.5.1.2, 1.5.99.8
   1-Pyrroline-5-carboxylate + 2 H+ + Nicotinamide adenine dinucleotide - reduced → Nicotinamide adenine dinucleotide + L-Proline  (cytosol)
   Genes: JB_bin_11_GM002302

12. Glutamate 5 semialdehyde dehydrogenase, EC 1.2.1.41
   L-Glutamate 5-phosphate + H+ + Nicotinamide adenine dinucleotide - reduced → L-Glutamate 5-semialdehyde + Nicotinamide adenine dinucleotide + Phosphate  (cytosol)
   Genes: JB_bin_11_GM002842

13. Arginine decarboxylase, EC 4.1.1.19
   L-Arginine + H+ → Agmatine + CO2  (periplasm)
   Genes: JB_bin_11_GM001196

14. Carbamoyl-phosphate synthase (glutamine-hydrolysing), EC 6.3.5.5
   2 ATP + L-Glutamine + H2O + Bicarbonate → 2 ADP + Carbamoyl phosphate + L-Glutamate + 2 H+ + Phosphate  (cytosol)
   Genes: JB_bin_11_GM001140

15. Argininosuccinate lyase, EC 4.3.2.1
   N(omega)-(L-Arginino)succinate ⇌ L-Arginine + Fumarate  (cytosol)

16. Arginine decarboxylase, EC 4.1.1.19
   L-Arginine + H+ → Agmatine + CO2  (cytosol)
   Genes: JB_bin_11_GM001196

17. L erythro 4 Hydroxyglutamate2 oxoglutarate aminotransferase, EC 2.6.1.23
   2-Oxoglutarate + L erythro 4 Hydroxyglutamate → 4 Hydroxy 2 oxoglutarate + L-Glutamate  (cytosol)
   Genes: JB_bin_11_GM001820

18. L hydroxyproline reductase  NADP, EC 1.5.1.12, 1.5.1.2
   L 1 Pyrroline 3 hydroxy 5 carboxylate + 2 H+ + Nicotinamide adenine dinucleotide phosphate - reduced ⇌ Trans 4 Hydroxy L proline + Nicotinamide adenine dinucleotide phosphate  (cytosol)
   Genes: JB_bin_11_GM002302

19. Trans-4-Hydroxy-L-proline:NAD+ 5-oxidoreductase Arginine and proline metabolism EC:1.5.1.2, EC 1.5.1.12
   Trans 4 Hydroxy L proline + Nicotinamide adenine dinucleotide ⇌ L 1 Pyrroline 3 hydroxy 5 carboxylate + 2 H+ + Nicotinamide adenine dinucleotide - reduced  (cytosol)
   Genes: JB_bin_11_GM002002 or JB_bin_11_GM002302

20. L-1-pyrroline-3-hydroxy-5-carboxylate dehydrogenase, EC 1.2.1.88, 1.5.1.12
   L 1 Pyrroline 3 hydroxy 5 carboxylate + 2 H2O + Nicotinamide adenine dinucleotide → L erythro 4 Hydroxyglutamate + H+ + Nicotinamide adenine dinucleotide - reduced  (cytosol)
   Genes: JB_bin_11_GM002002